One subsystem of SRR9205540.asm1 (Gibbons-Lab/2021_microbiome_course_data), a genome-scale metabolic model of an organism or community that the file does not name: 17 reactions and 12 genes.
The model file names no subsystems; reactions are grouped by the subsystem or pathway that their identifiers have in BiGG, VMH, KEGG or MetaCyc, so a group may be only a fragment of its pathway.

1. AAAN
   Acetaldehyde + Acetyl-CoA + H+ + Nicotinamide adenine dinucleotide - reduced ⇌ S-acetoin + Coenzyme A + Nicotinamide adenine dinucleotide  (cytosol)
   Genes: k141_64_1

2. Alcohol dehydrogenase (butanol) NADP depnedent, EC 1.1.1.-, 1.1.1.1, 1.1.1.188, 1.1.1.2, 1.1.1.21
   Butanol + Nicotinamide adenine dinucleotide phosphate → Butanal + H+ + Nicotinamide adenine dinucleotide phosphate - reduced  (cytosol)
   Genes: k141_42_211

3. Butanol synthase, EC 1.1.1.-
   Butanal + H+ + Nicotinamide adenine dinucleotide - reduced ⇌ 1-Butanol + Nicotinamide adenine dinucleotide  (cytosol)
   Genes: k141_19_87 or k141_32_117 or k141_32_238 or k141_42_211

4. Butanol synthase (NADPH), EC 1.1.1.-, 1.1.1.1, 1.1.1.188, 1.1.1.2, 1.1.1.21
   Butanal + H+ + Nicotinamide adenine dinucleotide phosphate - reduced → 1-Butanol + Nicotinamide adenine dinucleotide phosphate  (cytosol)
   Genes: k141_19_87 or k141_42_211

5. 3-HYDROXYBUTYRATE-DEHYDROGENASE-RXN, EC 1.1.1.30
   (R)-3-Hydroxybutanoate + Nicotinamide adenine dinucleotide ⇌ Acetoacetate + H+ + Nicotinamide adenine dinucleotide - reduced  (cytosol)
   Genes: k141_32_238 or k141_42_401

6. Butyrate kinase, EC 2.7.2.7
   ATP + Butyrate (n-C4:0) ⇌ ADP + Butanoyl phosphate  (cytosol)
   Genes: k141_10_59

7. Phosphate butyryltransferase, EC 2.3.1.19
   Butanoyl-CoA + Phosphate ⇌ Butanoyl phosphate + Coenzyme A  (cytosol)
   Genes: k141_10_60

8. HCO3 equilibration reaction, EC 4.2.1.1
   CO2 + H2O ⇌ H+ + Bicarbonate  (cytosol)
   Genes: k141_17_62 (can also be spontaneous)

9. SSAH
   2 H+ + Nicotinamide adenine dinucleotide - reduced + Succinic semialdehyde ⇌ 4-hydroxybutyrate + Nicotinamide adenine dinucleotide  (cytosol)

10. A4HBCT
   Acetyl-CoA + 4-hydroxybutyrate → 4-Hydroxybutanoyl-CoA + Acetate + H+  (cytosol)
   Genes: k141_34_4

11. 4-hydroxybutanoyl-CoA dehydratase
   4-Hydroxybutanoyl-CoA → H2O + Vinylacetyl-CoA  (cytosol)

12. T2ECR
   Crotonoyl-CoA + H+ + Nicotinamide adenine dinucleotide phosphate - reduced → Butanoyl-CoA + Nicotinamide adenine dinucleotide phosphate  (cytosol)
   Genes: k141_32_154

13. BNOCA
   Butanoyl-CoA + H+ + Nicotinamide adenine dinucleotide phosphate - reduced → Butanal + Coenzyme A + Nicotinamide adenine dinucleotide phosphate  (cytosol)
   Genes: k141_19_87 or k141_42_211

14. Butyryl-coA reductase (NADH), EC 1.2.1.10, 1.2.1.57, 1.2.1.87
   Butanoyl-CoA + H+ + Nicotinamide adenine dinucleotide - reduced → Butanal + Coenzyme A + Nicotinamide adenine dinucleotide  (cytosol)
   Genes: k141_19_87 or k141_42_211

15. Acetoin dehydrogenase, EC 1.1.1.303
   R Acetoin + Nicotinamide adenine dinucleotide → Diacetyl + H+ + Nicotinamide adenine dinucleotide - reduced  (cytosol)

16. ACTD_1
   Diacetyl + Nicotinamide adenine dinucleotide - reduced + H+ → R Acetoin + Nicotinamide adenine dinucleotide  (cytosol)
   Genes: k141_49_57

17. SAOR
   Diacetyl + Nicotinamide adenine dinucleotide - reduced + H+ → S-acetoin + Nicotinamide adenine dinucleotide  (cytosol)
   Genes: k141_49_57

Genes: k141_34_4, k141_64_1, k141_49_57, k141_42_211, k141_32_238, k141_42_401, k141_19_87, k141_32_117, k141_10_59, k141_17_62, k141_10_60, k141_32_154

Subsystem: Butanoate metabolism